AGORA2 Escherichia coli O5 K4 L H4 str ATCC 23502: Bile acid metabolism
Organism: Escherichia coli O5 K4 L H4 str ATCC 23502
3 reactions.

1. 7-alpha-hydroxysteroid dehydrogenase (7AHSDH)
   Cholate + NAD+ ⇌ 3alpha,12alpha-Dihydroxy-7-oxo-5beta-cholanate + H+ + NADH  (cytosol)

2. 7-alpha hydroxysteroid dehydrogenase, NAD+ dependent, cholate specific, periplasmatic (7AHSDHepp)
   Cholate [periplasm] + NAD+ [cytosol] ⇌ 3alpha,12alpha-Dihydroxy-7-oxo-5beta-cholanate [periplasm] + H+ [cytosol] + NADH [cytosol]

3. 7-alpha hydroxysteroid dehydrogenase, NAD+ dependent, chenodeoxycholate specific, periplasmatic (CDCA7aHSDHepp)
   chenodeoxycholate [periplasm] + NAD+ [cytosol] ⇌ 7-Dehydrochenodeoxycholate [periplasm] + H+ [cytosol] + NADH [cytosol]